AGORA 1.03 Listeria monocytogenes Finland 1988: CoA synthesis
Organism: Listeria monocytogenes Finland 1988
10 reactions and 10 genes.

- apoprotein + CoA => acyl carrier protein + H+ + adenosine 3,5-bismonophosphate(4-) in the cytosol. acyl-carrier protein synthase (EC 2.7.8.7), encoded by 393127.9.peg.895.
- 3-methyl-2-oxobutanoate + H2O + 5,10-Methylenetetrahydrofolate => 2-Dehydropantoate + 5,6,7,8-Tetrahydrofolate in the cytosol. 3-methyl-2-oxobutanoate hydroxymethyltransferase (EC 2.1.2.11), encoded by 393127.9.peg.1919.
- 2-Dehydropantoate + H+ + NADPH <=> NADP+ + (R)-Pantoate in the cytosol. 2 dehydropantoate 2 reductase, encoded by 393127.9.peg.2067 or 393127.9.peg.2006.
- beta-alanine + ATP + (R)-Pantoate => AMP + H+ + (R)-Pantothenate + Diphosphate in the cytosol. pantothenate synthase (EC 6.3.2.1), encoded by 393127.9.peg.1918.
- ATP + (R)-Pantothenate => D-4-Phosphopantothenate + ADP + H+ in the cytosol. Pantothenate Kinase (EC 2.7.1.33), encoded by 393127.9.peg.232 or 393127.9.peg.934.
- D-4-Phosphopantothenate + ATP + L-cysteine => N-((R)-4-Phosphopantothenoyl)-L-cysteine + AMP + H+ + Diphosphate in the cytosol. Phosphopantothenate-Cysteine Ligase (EC 6.3.2, 6.3.2.5), encoded by 393127.9.peg.1842.
- N-((R)-4-Phosphopantothenoyl)-L-cysteine + H+ => CO2 + Pantetheine 4-phosphate in the cytosol. Phosphopantothenoylcysteine Decarboxylase (EC 4.1.1.36), encoded by 393127.9.peg.1842 and 393127.9.peg.1842.
- ATP + H+ + Pantetheine 4-phosphate => Dephospho-CoA + Diphosphate in the cytosol. Phosphopantetheine Adenylyltransferase (Ec 2.7.7.3), encoded by 393127.9.peg.2073.
- ATP + Dephospho-CoA => ADP + CoA + H+ in the cytosol. Dephospho Coenzyme A Kinase (EC 2.7.1.24), encoded by 393127.9.peg.1572.
- D-4-Phosphopantothenate + CTP + L-cysteine => N-((R)-4-Phosphopantothenoyl)-L-cysteine + CMP + H+ + Diphosphate in the cytosol. (R)-4-Phosphopantothenate:L-Cysteine Ligase Ec:6.3.2.5, encoded by 393127.9.peg.1842.

Genes: 393127.9.peg.895, 393127.9.peg.1572, 393127.9.peg.2067, 393127.9.peg.2006, 393127.9.peg.1919, 393127.9.peg.1918, 393127.9.peg.232, 393127.9.peg.934, 393127.9.peg.1842, 393127.9.peg.2073